Cardiolipin Biosynthesis CL(15:0/17:0/19:0/i-21:0) (SMP0204978)

Organism: Homo sapiens
Category: Metabolite Pathway / Metabolic

Summary
Cardiolipin (CL) is an important component of the inner mitochondrial membrane where it constitutes about 20% of the total lipid composition. It is essential for the optimal function of numerous enzymes that are involved in mitochondrial energy metabolism (Wikipedia). Cardiolipin biosynthesis occurs mainly in the mitochondria, but there also exists an alternative synthesis route for CDP-diacylglycerol that takes place in the endoplasmic reticulum. This second route may supplement this pathway. All membrane-localized enzymes are coloured dark green in the image. First, dihydroxyacetone phosphate (or glycerone phosphate) from glycolysis is used by the cytosolic enzyme glycerol-3-phosphate dehydrogenase [NAD(+)] to synthesize sn-glycerol 3-phosphate. Second, the mitochondrial outer membrane enzyme glycerol-3-phosphate acyltransferase esterifies an acyl-group to the sn-1 position of sn-glycerol 3-phosphate to form 1-acyl-sn-glycerol 3-phosphate (lysophosphatidic acid or LPA). Third, the enzyme 1-acyl-sn-glycerol-3-phosphate acyltransferase converts LPA into phosphatidic acid (PA or 1,2-diacyl-sn-glycerol 3-phosphate) by esterifying an acyl-group to the sn-2 position of the glycerol backbone. PA is then transferred to the inner mitochondrial membrane to continue cardiolipin synthesis. Fourth, magnesium-dependent phosphatidate cytidylyltransferase catalyzes the conversion of PA into CDP-diacylglycerol. Fifth, CDP-diacylglycerol--glycerol-3-phosphate 3-phosphatidyltransferase synthesizes phosphatidylglycerophosphate (PGP). Sixth, phosphatidylglycerophosphatase and protein-tyrosine phosphatase dephosphorylates PGP to form phosphatidylglycerol (PG). Last, cardiolipin synthase catalyzes the synthesis of cardiolipin by transferring a phosphatidyl group from a second CDP-diacylglycerol to PG. It requires a divalent metal cation cofactor.

References
PMID 16678169, PMID 21173190, PMID 22409430, PMID 16460752, PMID 24549054, PMID 7772607, PMID 14702039, PMID 17974005